Glyoxylate and dicarboxylate metabolism in Pseudoramibacter alactolyticus ATCC 23263
Subsystem of 887929.3 (emmamglass/ProbioticsAndWomensHealth), a genome-scale metabolic model of Pseudoramibacter alactolyticus ATCC 23263. It holds 9 reactions and 16 genes.
The model file names no subsystems; reactions are grouped by the subsystem or pathway that their identifiers have in BiGG, VMH, KEGG or MetaCyc, so a group may be only a fragment of its pathway.
Identifiers like hsn:DV733_02290 are KEGG genes, often of other species, which seem to stand in for this genome's matching genes.

1. Formyltetrahydrofolate Hydrolase (rxn32194_c), EC 3.5.1.10
   H2O + 10-Formyltetrahydrofolate ⇌ Formate + H+ + Tetrahydrofolate  (cytosol)
   Genes: hsn:DV733_02290

2. Nad+ Oxidoreductase (rxn33328_c), EC 1.17.1.9, 1.2.1.2
   NAD + Formate → NADH + CO2  (cytosol)
   Genes: mff:MFFC18_30690 or tos:Theos_1375

3. Aminomethyltransferase (rxn19763_c), EC 1.4.4.2, 1.8.1.4, 2.1.2.10
   NAD + Glycine + Tetrahydrofolate ⇌ NADH + CO2 + NH3 + 5-10-Methylenetetrahydrofolate  (cytosol)
   Genes: obj:EIO64_13280 or elim:B2M23_13215 or sfd:USDA257_c31420

4. Phosphoglycolate Phosphatase, Glyoxysomal (rxn35247_c), EC 3.1.3.18
   2-Phosphoglycolate + H2O → Phosphate + Glycolate  (cytosol)
   Genes: awo:Awo_c12620 or emt:CPZ25_011980 or elim:B2M23_08315 or cct:CC1_14170

5. (S)-2-Hydroxy-Acid Oxidase (rxn34231_c), EC 1.1.3.15
   Glycolate + O2 → Glyoxalate + H2O2  (cytosol)
   Genes: dmi:Desmer_0788 or olo:ADJ70_09920 or bts:Btus_1991

6. Glycolate dehydrogenase (NAD) (rxn34300_c), EC 1.1.1.26, 1.1.1.29, 1.1.99.14
   NAD + Glycolate ⇌ NADH + Glyoxalate + H+  (cytosol)
   Genes: metb:AW729_00320

7. Hydroxypyruvate Aldose-Ketose-Isomerase (rxn01015_c), EC 5.3.1.22
   Hydroxypyruvate ⇌ Tartronate semialdehyde  (cytosol)
   Genes: hje:HacjB3_19028

8. (R)-Glycerate:NADP+ oxidoreductase (rxn01281_c), EC 1.1.1.60
   NADP + Glycerate ⇌ NADPH + H+ + Tartronate semialdehyde  (cytosol)
   Genes: csci:HDCHBGLK_03266

9. 2-Hydroxy-3-Oxopropionate Reductase (rxn34233_c), EC 1.1.1.60
   NAD + Glycerate ⇌ NADH + H+ + Tartronate semialdehyde  (cytosol)
   Genes: csci:HDCHBGLK_03266